Histidine metabolism in Comamonas aquatica DA1877
Subsystem of AGORA2 Comamonas aquatica DA1877, a genome-scale metabolic model of Comamonas aquatica DA1877, version 2.01. It holds 11 reactions and 13 genes.

1. ATP phosphoribosyltransferase (ATPPRT), EC 2.4.2.17
   ATP + 5-Phospho-alpha-D-ribose 1-diphosphate → Diphosphate + 1-(5-Phosphoribosyl)-ATP  (cytosol)
   Genes: AX13_RS04025 or (AX13_RS15030 and unknown gene)

2. phosphoribosyl-ATP pyrophosphatase (PRATPP), EC 3.6.1.31
   H2O + 1-(5-Phosphoribosyl)-ATP → H+ + Diphosphate + 1-(5-Phosphoribosyl)-AMP  (cytosol)
   Genes: AX13_RS04080 and AX13_RS04085

3. phosphoribosyl-AMP cyclohydrolase (PRAMPC), EC 3.5.4.19
   H2O + 1-(5-Phosphoribosyl)-AMP → 1-(5-Phosphoribosyl)-5-[(5-phosphoribosylamino)methylideneamino]imidazole-4-carboxamide  (cytosol)
   Genes: AX13_RS04085 and AX13_RS04080

4. 1-(5-phosphoribosyl)-5-[(5-phosphoribosylamino)methylideneamino)imidazole-4-carboxamide isomerase (PRMICI), EC 5.3.1.16
   1-(5-Phosphoribosyl)-5-[(5-phosphoribosylamino)methylideneamino]imidazole-4-carboxamide ⇌ 5-[(5-phospho-1-deoxyribulos-1-ylamino)methylideneamino]-1-(5-phosphoribosyl)imidazole-4-carboxamide  (cytosol)
   Genes: AX13_RS04065

5. Imidazole-glycerol-3-phosphate synthase (IG3PS), EC 2.4.2.-
   L-glutamine + 5-[(5-phospho-1-deoxyribulos-1-ylamino)methylideneamino]-1-(5-phosphoribosyl)imidazole-4-carboxamide → 5-Amino-1-(5-Phospho-D-ribosyl)imidazole-4-carboxamide + D-erythro-1-(Imidazol-4-yl)glycerol 3-phosphate + L-glutamate + H+  (cytosol)
   Genes: AX13_RS04060 and AX13_RS04075

6. imidazoleglycerol-phosphate dehydratase (IGPDH), EC 4.2.1.19
   D-erythro-1-(Imidazol-4-yl)glycerol 3-phosphate → H2O + 3-(Imidazol-4-yl)-2-oxopropyl phosphate  (cytosol)
   Genes: AX13_RS04055

7. Histidinol-phosphate aminotransferase (EC 2.6.1.9) (HSTPTr)
   2-Oxoglutarate + L-Histidinol phosphate ⇌ L-glutamate + 3-(Imidazol-4-yl)-2-oxopropyl phosphate  (cytosol)
   Genes: unknown gene and AX13_RS04050

8. Nforglu[c] amidohydrolase (NFORGLUAH), EC 3.5.1.68
   H2O + N-Formyl-L-glutamate ⇌ Formate + L-glutamate  (cytosol)
   Genes: AX13_RS01510

9. L-histidinol:NAD+ oxidoreductase (HISTDOX)
   L-Histidinol + NAD+ ⇌ H+ + L-Histidinal + NADH  (cytosol)
   Genes: AX13_RS04030

10. L-histidinal:NAD+ oxidoreductase (HISTLOX)
   H2O + L-Histidinal + NAD+ → 2 H+ + L-histidine + NADH  (cytosol)
   Genes: AX13_RS04030

11. Imidazole Acetaldeyde Dehydrogenase (IMACTD), EC 1.2.1.3
   H2O + imidazole-4-acetaldehyde + NAD+ → 2 H+ + imidazol-4-ylacetate + NADH  (cytosol)
   Genes: AX13_RS08855 or AX13_RS03320